Peptidoglycan biosynthesis in an organism or community that the file does not name
Subsystem of allOutput (diCenzo-GC/S_meliloti_pSymA_swapping), a genome-scale metabolic model of an organism or community that the file does not name. It holds 6 reactions and 4 genes.
The model file names no subsystems; reactions are grouped by the subsystem or pathway that their identifiers have in BiGG, VMH, KEGG or MetaCyc, so a group may be only a fragment of its pathway.

1. Undecaprenyl-diphosphate phosphohydrolase (rxn03901_c0), EC 3.6.1.27
   H2O + Bactoprenyl diphosphate -> H+ + Phosphate + Undecaprenylphosphate  (cytosol)
   Genes: Annotated_BL225C.CDS.10569

2. UDPMurAc(oyl-L-Ala-D-gamma-Glu-L-Lys-D-Ala-D-Ala):undecaprenyl- (rxn03903_c0), EC 2.7.8.13
   Undecaprenylphosphate + UDPMurAc(oyl-L-Ala-D-gamma-Glu-L-Lys-D-Ala-D-Ala) <-> UMP + MurAc(oyl-L-Ala-D-gamma-Glu-L-Lys-D-Ala-D-Ala)-diphospho- undecaprenol  (cytosol)
   Genes: Annotated_BL225C.CDS.9133

3. UDPMurAc(oyl-L-Ala-D-gamma-Glu-L-Lys-D-Ala-D-Ala):undecaprenyl- (rxn03904_c0), EC 2.7.8.13
   Undecaprenylphosphate + UDP-N-acetylmuramoyl-L-alanyl-D-glutamyl-6-carboxy-L-lysyl-D-alanyl- D-alanine <-> UMP + Undecaprenyl-diphospho-N-acetylmuramoyl-L-alanyl-D-glutamyl-meso-2-6-diaminopimeloyl-D-alanyl-D-alanine  (cytosol)
   Genes: Annotated_BL225C.CDS.9133

4. UDP-N-acetylglucosamine-N-acetylmuramyl-(pentapeptide)pyrophosphoryl-undecaprenol N-acetylglucosamine transferase (rxn03408_c0), EC 2.4.1.227
   UDP-N-acetylglucosamine + Undecaprenyl-diphospho-N-acetylmuramoyl-L-alanyl-D-glutamyl-meso-2-6-diaminopimeloyl-D-alanyl-D-alanine <-> UDP + Undecaprenyl-diphospho-N-acetylmuramoyl--N-acetylglucosamine-L-ala-D-glu-meso-2-6-diaminopimeloyl-D-ala-D-ala  (cytosol)
   Genes: Annotated_BL225C.CDS.9130

5. UDP-N-acetylglucosamine-N-acetylmuramyl-(pentapeptide)pyrophosphoryl-undecaprenol N-acetylglucosamine transferase (rxn03933_c0), EC 2.4.1.227
   UDP-N-acetylglucosamine + MurAc(oyl-L-Ala-D-gamma-Glu-L-Lys-D-Ala-D-Ala)-diphospho- undecaprenol <-> UDP + Undecaprenyl-diphospho-N-acetylmuramoyl-(N-acetylglucosamine)-L-alanyl-gamma-D-glutamyl-L-lysyl-D-alanyl-D-alanine  (cytosol)
   Genes: Annotated_BL225C.CDS.9130

6. Undecaprenyl-diphospho-N-acetylmuramoyl-(N-acetylglucosamine)- (rxn03407_c0), EC 6.3.5.-
   ATP + NH3 + Undecaprenyl-diphospho-N-acetylmuramoyl-(N-acetylglucosamine)-L-alanyl-gamma-D-glutamyl-L-lysyl-D-alanyl-D-alanine -> H+ + Phosphate + ADP + Undecaprenyl-diphospho-N-acetylmuramoyl-(N-acetylglucosamine)-L-alanyl-D-isoglutaminyl-L-lysyl-D-alanyl-D-alanine  (cytosol)
   Genes: Annotated_BL225C.CDS.8524